AGORA2 Staphylococcus aureus subsp aureus CGS03: Glycolysis/gluconeogenesis
Organism: Staphylococcus aureus subsp aureus CGS03
33 reactions and 33 genes.

1. 6-phospho-beta-glucosidase (6PHBG), EC 3.2.1.86
   H2O + Salicin 6-phosphate -> 2-(Hydroxymethyl)phenol + D-Glucose 6-phosphate  (cytosol)
   Genes: CGSSA03_RS21020

2. alpha-D-Glucose 6-phosphate ketol-isomerase (G6PI), EC 5.3.1.9
   D-Glucose 6-phosphate <-> beta-D-glucose 6-phosphate  (cytosol)
   Genes: CGSSA03_RS20205

3. beta-D-Glucose 6-phosphate ketol-isomerase (G6PI3), EC 5.3.1.9
   beta-D-glucose 6-phosphate <-> D-Fructose 6-phosphate  (cytosol)
   Genes: CGSSA03_RS20205

4. Phosphofructokinase (PFK), EC 2.7.1.11
   ATP + D-Fructose 6-phosphate -> ADP + D-Fructose 1,6-bisphosphate + H+  (cytosol)
   Genes: 543540.3.615_22.peg

5. Fructose-Bisphosphate Aldolase (FBA), EC 4.1.2.13
   D-Fructose 1,6-bisphosphate <-> Dihydroxyacetone phosphate + Glyceraldehyde 3-phosphate  (cytosol)
   Genes: 543540.3.2229_5.peg or 543540.3.274_4.peg

6. Triose-Phosphate Isomerase (TPI), EC 5.3.1.1
   Dihydroxyacetone phosphate <-> Glyceraldehyde 3-phosphate  (cytosol)
   Genes: 543540.3.2065_45.peg

7. Glyceraldehyde-3-Phosphate Dehydrogenase (GAPD), EC 1.2.1.12, 1.2.1.59
   Glyceraldehyde 3-phosphate + NAD+ + phosphate <-> 3-Phospho-D-glyceroyl phosphate + H+ + NADH  (cytosol)

8. Acylphosphatase (ACYP), EC 3.6.1.7
   3-Phospho-D-glyceroyl phosphate + H2O -> 3-Phospho-D-glycerate + H+ + phosphate  (cytosol)
   Genes: CGSSA03_RS17150

9. Phosphoglycerate Kinase (PGK), EC 2.7.2.3
   3-Phospho-D-glycerate + ATP <-> 3-Phospho-D-glyceroyl phosphate + ADP  (cytosol)
   Genes: 543540.3.2066_30.peg

10. D-Glyceraldehyde-3-phosphate:NADP+ oxidoreductase(phosphorylating) (GAPD_NADP), EC 1.2.1.13, 1.2.1.59
   Glyceraldehyde 3-phosphate + NADP+ + phosphate <-> 3-Phospho-D-glyceroyl phosphate + H+ + NADPH  (cytosol)
   Genes: 543540.3.1778_12.peg or 543540.3.626_15.peg

11. Phosphoglycerate Mutase (PGM), EC 5.4.2.1, 5.4.2.11, 5.4.2.12
   D-Glycerate 2-phosphate <-> 3-Phospho-D-glycerate  (cytosol)
   Genes: 543540.3.2064_34.peg or 543540.3.2371_33.peg

12. Fructose-Bisphosphatase (FBP), EC 3.1.3.11
   D-Fructose 1,6-bisphosphate + H2O -> D-Fructose 6-phosphate + phosphate  (cytosol)
   Genes: 543540.3.366_9.peg

13. Glucose-6-Phosphate Isomerase (PGI), EC 5.3.1.9
   D-Glucose 6-phosphate <-> D-Fructose 6-phosphate  (cytosol)
   Genes: 543540.3.822_27.peg

14. Phosphoglucomutase (PGMT), EC 5.4.2.2, 5.4.2.5, 5.4.2.8
   D-Glucose 1-phosphate <-> D-Glucose 6-phosphate  (cytosol)

15. Salicin 6 phosphate glucohydrolase (6PHBG2), EC 3.2.1.86
   H2O + Salicin 6-phosphate -> 2-(Hydroxymethyl)phenol + beta-D-glucose 6-phosphate  (cytosol)
   Genes: CGSSA03_RS21020

16. Arbutin 6-phosphate glucohydrolase (AB6PGH), EC 3.2.1.86
   Arbutin 6-phosphate + H2O -> D-Glucose 6-phosphate + Hydroquinone  (cytosol)
   Genes: CGSSA03_RS21020

17. Arbutin 6-phosphate glucohydrolase (AB6PGH2), EC 3.2.1.86
   Arbutin 6-phosphate + H2O -> beta-D-glucose 6-phosphate + Hydroquinone  (cytosol)
   Genes: CGSSA03_RS21020

18. alcohol dehydrogenase (ethanol) (ALCD2x), EC 1.1.1.1, 1.1.1.71
   Ethanol + NAD+ <-> Acetaldehyde + H+ + NADH  (cytosol)
   Genes: CGSSA03_RS26695 or CGSSA03_RS20435

19. Aldehyde Dehydrogenase (Acetaldehyde, NAD) (ALDD2x), EC 1.2.1.3, 1.2.1.5
   Acetaldehyde + H2O + NAD+ -> Acetate + 2 H+ + NADH  (cytosol)
   Genes: CGSSA03_RS27340 or CGSSA03_RS25010

20. Acetyl Coenzyme A Synthetase (ACS), EC 6.2.1.1
   Acetate + ATP + CoA -> Acetyl-CoA + AMP + Diphosphate  (cytosol)
   Genes: CGSSA03_RS18965

21. pyruvate dehydrogenase (dihydrolipoamide) reversible (PDHbr), EC 2.3.1.12
   S-Acetyldihydrolipoamide + CoA <-> Acetyl-CoA + dihydrolipoamide  (cytosol)
   Genes: CGSSA03_RS19550

22. pyruvate dehydrogenase (dihydrolipoamide dehydrogenase) (PDHc), EC 1.8.1.4
   dihydrolipoamide + NAD+ -> H+ + lipoamide + NADH  (cytosol)
   Genes: CGSSA03_RS22100 or CGSSA03_RS19545 or CGSSA03_RS26755

23. Thiamin diphosphate carboxylase (THMPPC)
   Acetaldehyde + Thiamine diphosphate <-> Hydroxy ethyl Thiamin diphosphate  (cytosol)
   Genes: CGSSA03_RS20625

24. aldehyde dehydrogenase D glyceraldehyde NAD (ALDD8x)
   D-Glyceraldehyde + H2O + NAD+ -> D-glycerate + 2 H+ + NADH  (cytosol)
   Genes: CGSSA03_RS27340 or CGSSA03_RS25010

25. 6-phospho-beta-glucosidase (BGLA1), EC 3.2.1.86
   6-Phospho-beta-D-glucosyl-(1,4)-D-glucose + H2O -> D-Glucose 6-phosphate + D-glucose  (cytosol)
   Genes: CGSSA03_RS21020

26. aldose 1-epimerase (glucose), reversible (GALM1r), EC 5.1.3.3
   beta D-glucose <-> D-glucose  (cytosol)
   Genes: CGSSA03_RS27640

27. Hexokinase (D-Glucose:ATP) (HEX1), EC 2.7.1.1, 2.7.1.2
   ATP + D-glucose -> ADP + D-Glucose 6-phosphate + H+  (cytosol)
   Genes: CGSSA03_RS22240

28. Enolase (ENO), EC 4.2.1.11
   D-Glycerate 2-phosphate <-> H2O + Phosphoenolpyruvate  (cytosol)
   Genes: 543540.3.2063_3.peg

29. Pyruvate Kinase (PYK), EC 2.7.1.40
   ADP + H+ + Phosphoenolpyruvate -> ATP + Pyruvate  (cytosol)
   Genes: 543540.3.616_36.peg

30. L-Lactate Dehydrogenase (LDH_L), EC 1.1.1.27
   L-lactate + NAD+ <-> H+ + NADH + Pyruvate  (cytosol)
   Genes: CGSSA03_RS17360 or CGSSA03_RS20895

31. fructose-1-phosphate kinase (FRUK), EC 2.7.1.56
   ATP + D-Fructose 1-phosphate -> ADP + D-Fructose 1,6-bisphosphate + H+  (cytosol)
   Genes: CGSSA03_RS24400 and CGSSA03_RS23460

32. ATPD-glucose 6-phosphotransferase (HEXb), EC 2.7.1.1
   ATP + beta D-glucose -> ADP + beta-D-glucose 6-phosphate + H+  (cytosol)
   Genes: CGSSA03_RS22240

33. Phosphofructokinase (PFK_2), EC 2.7.1.11
   ATP + D-Tagatose 6-phosphate -> ADP + H+ + D-Tagatose 1,6-biphosphate  (cytosol)
   Genes: (CGSSA03_RS24400 and CGSSA03_RS23460) or CGSSA03_RS19145